# Cardiolipin Biosynthesis CL(i-12:0/a-13:0/a-25:0/a-17:0)[rac] (SMP0542106)

Organism: Bos taurus
Category: Metabolite Pathway / Metabolic
Propagated by homology from SMP0356923

## Description
Cardiolipin (CL) is an important component of the inner mitochondrial membrane where it constitutes about 20% of the total lipid composition. It is essential for the optimal function of numerous enzymes that are involved in mitochondrial energy metabolism (Wikipedia). Cardiolipin biosynthesis occurs mainly in the mitochondria, but there also exists an alternative synthesis route for CDP-diacylglycerol that takes place in the endoplasmic reticulum. This second route may supplement this pathway. All membrane-localized enzymes are coloured dark green in the image. First, dihydroxyacetone phosphate (or glycerone phosphate) from glycolysis is used by the cytosolic enzyme glycerol-3-phosphate dehydrogenase [NAD(+)] to synthesize sn-glycerol 3-phosphate. Second, the mitochondrial outer membrane enzyme glycerol-3-phosphate acyltransferase esterifies an acyl-group to the sn-1 position of sn-glycerol 3-phosphate to form 1-acyl-sn-glycerol 3-phosphate (lysophosphatidic acid or LPA). Third, the enzyme 1-acyl-sn-glycerol-3-phosphate acyltransferase converts LPA into phosphatidic acid (PA or 1,2-diacyl-sn-glycerol 3-phosphate) by esterifying an acyl-group to the sn-2 position of the glycerol backbone. PA is then transferred to the inner mitochondrial membrane to continue cardiolipin synthesis. Fourth, magnesium-dependent phosphatidate cytidylyltransferase catalyzes the conversion of PA into CDP-diacylglycerol. Fifth, CDP-diacylglycerol--glycerol-3-phosphate 3-phosphatidyltransferase synthesizes phosphatidylglycerophosphate (PGP). Sixth, phosphatidylglycerophosphatase and protein-tyrosine phosphatase dephosphorylates PGP to form phosphatidylglycerol (PG). Last, cardiolipin synthase catalyzes the synthesis of cardiolipin by transferring a phosphatidyl group from a second CDP-diacylglycerol to PG. It requires a divalent metal cation cofactor.

## Reactions among these elements
1. Dihydroxyacetone phosphate + NADH => Glycerol 3-phosphate + NAD; enzyme: Glycerol-3-phosphate dehydrogenase [NAD(+)], cytoplasmic (GPD1)
2. Isododecanoyl-CoA + Glycerol 3-phosphate => Coenzyme A + LysoPA(i-12:0/0:0); enzyme: Glycerol-3-phosphate acyltransferase
3. LysoPA(i-12:0/0:0) + Anteisotridecanoyl-CoA => PA(i-12:0/a-13:0) + Coenzyme A; enzyme: 1-Acyl-sn-glycerol-3-phosphate acyltransferase epsilon
4. Cytidine triphosphate + PA(i-12:0/a-13:0) => Pyrophosphate + CDP-DG(i-12:0/a-13:0); enzyme: Phosphatidate cytidylyltransferase 2
5. CDP-DG(i-12:0/a-13:0) + Glycerol 3-phosphate => PGP(i-12:0/a-13:0) + Cytidine monophosphate; enzyme: CDP-diacylglycerol--glycerol-3-phosphate 3-phosphatidyltransferase, mitochondrial

## Proteins
Glycerol-3-phosphate dehydrogenase [NAD(+)], cytoplasmic (GPD1, Q5EA88); Glycerol-3-phosphate dehydrogenase [NAD(+)], cytoplasmic (GPD1, Q2HJE6); Phosphatidate cytidylyltransferase 2 (CDS2, A0JNC1); CDP-diacylglycerol--glycerol-3-phosphate 3-phosphatidyltransferase, mitochondrial (PGS1, Q2KJ28); Glycerol-3-phosphate acyltransferase; 1-Acyl-sn-glycerol-3-phosphate acyltransferase epsilon; Phosphatidylglycerophosphatase and protein-tyrosine phosphatase 1; Cardiolipin synthase

## Genes in the diagram
GPAM, AGPAT4, PTPMT1, CRLS1

## Metabolites
Anteisotridecanoyl-CoA; CDP-DG(a-25:0/a-17:0); CDP-DG(i-12:0/a-13:0); Coenzyme A; Cytidine monophosphate; Cytidine triphosphate; Dihydroxyacetone phosphate; Glycerol 3-phosphate; Hydrogen Ion; Isododecanoyl-CoA; LysoPA(i-12:0/0:0); NAD; NADH; PA(i-12:0/a-13:0); PG(16:0/16:0); PGP(i-12:0/a-13:0); Phosphate; Pyrophosphate; Water

## References
PMID 16305752, PMID 16276094, PMID 19393038